iYL1228 strain model iKP_HM1190: Lysine Metabolism
Organism: Klebsiella pneumoniae strain iKP_HM1190
5 reactions and 5 genes.

1. Cadaverine aminotranferase (DAPAT)
   1,5-Diaminopentane + 2-Oxoglutarate -> L-Glutamate + H2O + H+ + Piperideine  (cytosol)

2. 5-aminopentanoate:2-oxoglutarate aminotransferase (APTNAT), EC 2.6.1.48
   5-Aminopentanoate + 2-Oxoglutarate <-> L-Glutamate + 5-Oxopentanoate  (cytosol)
   Genes: KPHM_01320

3. Glutarate-semialdehyde:NAD+ oxidoreductase (OXPTNDH), EC 1.2.1.20
   H2O + Nicotinamide adenine dinucleotide + 5-Oxopentanoate <-> Glutarate + 2 H+ + Nicotinamide adenine dinucleotide - reduced  (cytosol)
   Genes: KPHM_01321 or KPHM_00650

4. Glutaryl-CoA synthetase (GLCOAS), EC 6.2.1.6
   ATP C10H12N5O13P3 + Coenzyme A + Glutarate -> ADP C10H12N5O10P2 + Glutaryl-CoA mitochondria + Phosphate  (cytosol)
   Genes: KPHM_00730

5. Piperideine dehydrogenase (PPRDNDH), EC 1.5.1
   2 H2O + Nicotinamide adenine dinucleotide + Piperideine -> 5-Aminopentanoate + H+ + Nicotinamide adenine dinucleotide - reduced  (cytosol)
   Genes: KPHM_03455

Genes: KPHM_01320, KPHM_00730, KPHM_01321, KPHM_00650, KPHM_03455